Path2Models BMID000000140631: Valine, leucine and isoleucine degradation
Organism: Blattabacterium sp. subsp. Periplaneta americana (strain BPLAN)
10 reactions and 9 genes.
The model assigns no subsystems; reactions are grouped by the KEGG pathway of their KEGG reaction, so a group may be only a fragment of its pathway. Arrows are two-way because the pipeline did not curate directions.

- H2O + L-isoleucine zwitterion + dioxygen <=> NH4(+) + hydrogen peroxide + (S)-3-methyl-2-oxovalerate in the intracellular. L-Isoleucine:oxygen oxidoreductase (deaminating) (EC 1.4.3.2), encoded by BPLAN_185.
- 2-oxoglutarate + L-isoleucine zwitterion <=> (S)-3-methyl-2-oxovalerate + L-glutamate in the intracellular. L-Isoleucine:2-oxoglutarate aminotransferase (EC 2.6.1.42, 2.6.1.67), encoded by BPLAN_185.
- 2 H(+) + (S)-3-methyl-2-oxovalerate + Thiamine diphosphate <=> CO(2) + 2-Methyl-1-hydroxybutyl-TPP in the intracellular. R07603 (EC 1.2.4.4), encoded by BPLAN_421 or BPLAN_486.
- H(+) + [Dihydrolipoyllysine-residue (2-methylpropanoyl)transferase] S-(2-methylbutanoyl)dihydrolipoyllysine + Thiamine diphosphate <=> 2-Methyl-1-hydroxybutyl-TPP + Enzyme N6-(lipoyl)lysine in the intracellular. R07604 (EC 1.2.4.4), encoded by BPLAN_421 or BPLAN_486.
- H(+) + NADH(2-) + Enzyme N6-(lipoyl)lysine <=> dihydrolipoylprotein + NAD(+) in the intracellular. enzyme N6-(dihydrolipoyl)lysine:NAD+ oxidoreductase (EC 1.8.1.4), encoded by BPLAN_421 or BPLAN_486 or BPLAN_005 or BPLAN_044 or BPLAN_045 or BPLAN_194 or BPLAN_536 or BPLAN_537.
- dihydrolipoylprotein + 2-methylbutanoyl-CoA <=> CoA + [Dihydrolipoyllysine-residue (2-methylpropanoyl)transferase] S-(2-methylbutanoyl)dihydrolipoyllysine in the intracellular. (S)-2-methylbutanoyl-CoA:enzyme N6-(dihydrolipoyl)lysine S-(2-methylbutanoyl)transferase (EC 2.3.1.168), encoded by BPLAN_421 or BPLAN_486.
- H(+) + NADH(2-) + NH4(+) + 4-methyl-2-oxopentanoate <=> L-leucine zwitterion + H2O + NAD(+) in the intracellular. L-leucine:NAD+ oxidoreductase (deaminating) (EC 1.4.1.9), encoded by BPLAN_185.
- 4-methyl-2-oxopentanoate + L-glutamate <=> L-leucine zwitterion + 2-oxoglutarate in the intracellular. L-Leucine:2-oxoglutarate aminotransferase (EC 2.6.1.42, 2.6.1.6, 2.6.1.67), encoded by BPLAN_185.
- 3-methyl-2-oxobutanoate + L-glutamate <=> L-valine zwitterion + 2-oxoglutarate in the intracellular. L-Valine:2-oxoglutarate aminotransferase (EC 2.6.1.42, 2.6.1.6), encoded by BPLAN_185.
- H(+) + NADH(2-) + NH4(+) + 3-methyl-2-oxobutanoate <=> L-valine zwitterion + H2O + NAD(+) in the intracellular. L-Valine:NAD+ oxidoreductase(deaminating) (EC 1.4.1.23, 1.4.1.9), encoded by BPLAN_185.

Genes: BPLAN_421, BPLAN_486, BPLAN_005, BPLAN_044, BPLAN_045, BPLAN_194, BPLAN_536, BPLAN_537, BPLAN_185